SRR9219963.asm1 (Gibbons-Lab/2021_microbiome_course_data): Secondary transporters
Organism: an organism or community that the file does not name
7 reactions and 6 genes.
The model file names no subsystems; reactions are grouped by the subsystem or pathway that their identifiers have in BiGG, VMH, KEGG or MetaCyc, so a group may be only a fragment of its pathway.

1. ABG4t2
   4-aminobenzoate-glutamate [extracellular space] + H+ [extracellular space] -> 4-aminobenzoate-glutamate [cytosol] + H+ [cytosol]
   Genes: k141_105_85 or k141_195_28

2. CELBt2
   Cellobiose [extracellular space] + H+ [extracellular space] -> Cellobiose [cytosol] + H+ [cytosol]
   Genes: k141_34_9

3. GALt2_3
   Beta D-Galactose [extracellular space] + H+ [extracellular space] -> Beta D-Galactose [cytosol] + H+ [cytosol]
   Genes: k141_34_9

4. GLCAt2
   Alpha D-glucose [extracellular space] + H+ [extracellular space] -> Alpha D-glucose [cytosol] + H+ [cytosol]
   Genes: k141_34_9

5. D sorbitol transport in via proton symport (SBTt2)
   H+ [extracellular space] + D-Sorbitol [extracellular space] -> H+ [cytosol] + D-Sorbitol [cytosol]
   Genes: k141_194_24 or k141_34_9
   MetaNetX MNXR104291

6. XANt3
   Uracil [extracellular space] + Xanthine [extracellular space] -> Uracil [cytosol] + Xanthine [cytosol]
   Genes: k141_112_11

7. Major Facilitator(MFS) TCDB:2.A.18.6.3 (r1143)
   L-Aspartate [extracellular space] + Sodium [extracellular space] -> L-Aspartate [cytosol] + Sodium [cytosol]
   Genes: k141_176_6
   MetaNetX MNXR96086